AGORA2 Staphylococcus aureus M1036: Glycerophospholipid metabolism (part 1 of 2)
Organism: Staphylococcus aureus M1036
160 reactions and 22 genes.

- 14-methyl-hexa-decanoyl-ACP + CoA <-> acyl carrier protein + fa12coa,Anteiso-C17:0 CoA Anteisoheptadecanoyl-CoA in the cytosol. 14-methyl-hexa-decanoyl-ACP[acyl-carrier-protein] transferase (EC 2.3.1.180), encoded by U59_RS08160. MetaNetX MNXR53361.
- 2-methylbutanoyl-CoA(4-) + acyl carrier protein <-> 2-methylbutanoyl-ACP,2-methylbutyryl-ACP + CoA in the cytosol. 2-methylbutanoyl-CoA[acyl-carrier-protein] transferase (EC 2.3.1.180), encoded by U59_RS08160. MetaNetX MNXR53357.
- 12-methyl-tetra-decanoyl-ACP + CoA <-> acyl carrier protein + fa4coa,Anteiso-C15:0 CoA Anteisopentadecanoyl-CoA in the cytosol. 12-methyl-tetra-decanoyl-ACP[acyl-carrier-protein] transferase (EC 2.3.1.180), encoded by U59_RS08160. MetaNetX MNXR53360.
- acyl carrier protein + isobutyryl-CoA(4-) <-> 2-methylpropionyl-ACP,isobutyryl-ACP + CoA in the cytosol. 2-methylpropionyl-CoA[acyl-carrier-protein] transferase (EC 2.3.1.180), encoded by U59_RS08160. MetaNetX MNXR53359.
- 14-methyl-pentadecanoyl-ACP + CoA <-> acyl carrier protein + fa6coa,Iso-C16:0 CoA Isohexadecanoyl-CoA in the cytosol. 14-methyl-pentadecanoyl-ACP[acyl-carrier-protein] transferase (EC 2.3.1.180), encoded by U59_RS08160. MetaNetX MNXR53365.
- 15-methyl-hexa-decanoyl-ACP + CoA <-> acyl carrier protein + fa11coa, Iso-C17:0 CoA Isoheptadecanoyl-CoA in the cytosol. 15-methyl-hexa-decanoyl-ACP[acyl-carrier-protein] transferase (EC 2.3.1.180), encoded by U59_RS08160. MetaNetX MNXR53363.
- 13-methyl-tetra-decanoyl-ACP + CoA <-> acyl carrier protein + fa3coa,Iso-C15:0 CoA Isopentadecanoyl-CoA in the cytosol. 13-methyl-tetra-decanoyl-ACP[acyl-carrier-protein] transferase (EC 2.3.1.180), encoded by U59_RS08160. MetaNetX MNXR53362.
- 12-methyl-tridecanoyl-ACP + CoA <-> acyl carrier protein + fa1coa,Iso-C14:0 CoA Isotetradecanoyl-CoA in the cytosol. 12-methyl-tridecanoyl-ACP[acyl-carrier-protein] transferase (EC 2.3.1.180), encoded by U59_RS08160. MetaNetX MNXR53364.
- acyl carrier protein + Isovaleryl-CoA <-> 3-methylbutanoyl-ACP,isovaleryl-ACP + CoA in the cytosol. 3-methylbutanoyl-CoA[acyl-carrier-protein] transferase (EC 2.3.1.180), encoded by U59_RS08160. MetaNetX MNXR53358.
- CoA + Palmitoyl-ACP (n-C16:0ACP) <-> acyl carrier protein + Palmitoyl-CoA (n-C16:0CoA) in the cytosol. hexadecanoyl-ACP[acyl-carrier-protein] transferase (EC 2.3.1.180), encoded by U59_RS08160. MetaNetX MNXR78083.
- CoA + Octadecanoyl-ACP (n-C18:0ACP) <-> acyl carrier protein + Stearoyl-CoA (n-C18:0CoA) in the cytosol. stearyl-ACP[acyl-carrier-protein] transferase (EC 2.3.1.180), encoded by U59_RS08160. MetaNetX MNXR53368.
- CoA + Myristoyl-ACP (n-C14:0ACP) <-> acyl carrier protein + Tetradecanoyl-CoA (n-C14:0CoA) in the cytosol. tetradecanoyl-ACP[acyl-carrier-protein] transferase (EC 2.3.1.180), encoded by U59_RS08160. MetaNetX MNXR53366.
- 1-tetradecanoyl-sn-glycerol 3-phosphate + Tetradecanoyl-CoA (n-C14:0CoA) -> CoA + 1,2-ditetradecanoyl-sn-glycerol 3-phosphate in the cytosol. myristoyl-1-acylglycerol-3-phosphate O-acyltransferase (EC 2.3.1.51), encoded by U59_RS10910. MetaNetX MNXR94333.
- CTP + H+ + 1,2-ditetradecanoyl-sn-glycerol 3-phosphate -> CDP-1,2-ditetradecanoylglycerol + Diphosphate in the cytosol. CDP-diacylglycerol synthetase (n-C14:0) (EC 2.7.7.41), encoded by U59_RS08320. MetaNetX MNXR82152.
- CDP-1,2-ditetradecanoylglycerol + Glycerol 3-phosphate -> CMP + H+ + Phosphatidylglycerophosphate (ditetradecanoyl, n-C14:0) in the cytosol. Phosphatidylglycerol synthase (n-C14:0) (EC 2.7.8.5), encoded by U59_RS08430. MetaNetX MNXR69693.
- 1-octadecanoyl-sn-glycerol 3-phosphate + Stearoyl-CoA (n-C18:0CoA) -> CoA + 1,2-dioctadecanoyl-sn-glycerol 3-phosphate in the cytosol. stearoyl-1-acylglycerol-3-phosphate O-acyltransferase (EC 2.3.1.51), encoded by U59_RS10910. MetaNetX MNXR94334.
- CTP + H+ + 1,2-dioctadecanoyl-sn-glycerol 3-phosphate -> CDP-1,2-dioctadecanoylglycerol + Diphosphate in the cytosol. CDP-diacylglycerol synthetase (n-C18:0) (EC 2.7.7.41), encoded by U59_RS08320. MetaNetX MNXR82154.
- CDP-1,2-dioctadecanoylglycerol + Glycerol 3-phosphate -> CMP + H+ + Phosphatidylglycerophosphate (dioctadecanoyl, n-C18:0) in the cytosol. Phosphatidylglycerol synthase (n-C18:0) (EC 2.7.8.5), encoded by U59_RS08430. MetaNetX MNXR69698.
- H2O + Phosphatidylglycerophosphate (dioctadecanoyl, n-C18:0) -> Phosphatidylglycerol (dioctadecanoyl, n-C18:0) + phosphate in the cytosol. phosphatidylglycerol phosphate phosphatase (n-C18:0) (EC 3.1.3.27), no gene assigned. MetaNetX MNXR69686.
- 2 Phosphatidylglycerol (dioctadecanoyl, n-C18:0) <-> cardiolipin (tetraoctadecanoyl, n-C18:0) + Glycerol in the cytosol. stearoyl-cardiolipin synthase (EC 2.7.8.-), encoded by U59_RS12770 or U59_RS08605. MetaNetX MNXR80555.
- 2 Phosphatidylglycerol (ditetradecanoyl, n-C14:0) <-> cardiolipin (tetratetradecanoyl, n-C14:0) + Glycerol in the cytosol. myristoyl-cardiolipin synthase (EC 2.7.8.-), encoded by U59_RS12770 or U59_RS08605. MetaNetX MNXR94338.
- 2 Phosphatidylglycerol (dihexadecanoyl, n-C16:0) <-> cardiolipin (tetrahexadecanoyl, n-C16:0) + Glycerol in the cytosol. palmitoyl-cardiolipin synthase (EC 2.7.8.-), encoded by U59_RS08605 or U59_RS12770. MetaNetX MNXR80553.
- 2 Phosphatidylglycerol (12-methyl-tetradecanoyl, anteiso-C15) <-> cardiolipin (12-methyl-tetradecanoyl, anteiso-C15) + Glycerol in the cytosol. anteisopentadecanoyl-cardiolipin synthase (EC 2.7.8.-), encoded by U59_RS12770 or U59_RS08605. MetaNetX MNXR80560.
- 2 Phosphatidylglycerol (14-methyl-hexadecanoyl, anteiso-C17) <-> cardiolipin (14-methyl-hexadecanoyl, anteiso-C17) + Glycerol in the cytosol. anteisoheptadecanoyl-cardiolipin synthase (EC 2.7.8.-), encoded by U59_RS12770 or U59_RS08605. MetaNetX MNXR80557.
- 2 Phosphatidylglycerol (12-methyltridecanoyl, iso-C14) <-> cardiolipin (12-methyl-tridecanoyl, iso-C14) + Glycerol in the cytosol. isotetradecanoyl-cardiolipin synthase (EC 2.7.8.-), encoded by U59_RS12770 or U59_RS08605. MetaNetX MNXR80558.
- 2 Phosphatidylglycerol (13-methyltetradecanoyl, iso-C15) <-> cardiolipin (13-methyl-tetradecanoyl, iso-C15) + Glycerol in the cytosol. isopentadecanoyl-cardiolipin synthase (EC 2.7.8.-), encoded by U59_RS12770 or U59_RS08605. MetaNetX MNXR80559.
- 2 Phosphatidylglycerol (14-methylpentadecanoyl, iso-C16) <-> cardiolipin (14-methyl-pentadecanoyl, iso-C16) + Glycerol in the cytosol. isohexadecanoyl-cardiolipin synthase (EC 2.7.8.-), encoded by U59_RS08605 or U59_RS12770. MetaNetX MNXR80561.
- 2 Phosphatidylglycerol (15-methyl-hexadecanoyl, iso-C17) <-> cardiolipin (15-methyl-hexadecanoyl, iso-C17) + Glycerol in the cytosol. isoheptadecanoyl-cardiolipin synthase (EC 2.7.8.-), encoded by U59_RS08605 or U59_RS12770. MetaNetX MNXR80556.
- ATP + Glycerol -> ADP + Glycerol 3-phosphate + H+ in the cytosol. Glycerol Kinase (EC 2.7.1.30), encoded by U59_RS08505. Rhea 21647; KEGG R00847; MetaNetX MNXR100348.
- Dodecanoyl-ACP (n-C12:0ACP) + Glycerol 3-phosphate -> 1-acyl-sn-glycerol 3-phosphate(2-) + acyl carrier protein in the cytosol. glycerol-3-phosphate acyltransferase (C12:0) (EC 2.3.1.15), encoded by U59_RS08775 and U59_RS08155. MetaNetX MNXR55513.
- 1-acyl-sn-glycerol 3-phosphate(2-) + Dodecanoyl-ACP (n-C12:0ACP) -> acyl carrier protein + 1,2-didodecanoyl-sn-glycerol 3-phosphate in the cytosol. 1-tetradecanoyl-sn-glycerol 3-phosphate O-acyltransferase (n-C12:0) (EC 2.3.1.51), encoded by U59_RS10910. MetaNetX MNXR68311.
- CTP + H+ + 1,2-didodecanoyl-sn-glycerol 3-phosphate -> CDP-1,2-didodecanoylglycerol + Diphosphate in the cytosol. CDP-diacylglycerol synthetase (n-C12:0) (EC 2.7.7.41), encoded by U59_RS08320. MetaNetX MNXR68647.
- CDP-1,2-didodecanoylglycerol + Glycerol 3-phosphate -> CMP + H+ + Phosphatidylglycerophosphate (didodecanoyl, n-C12:0) in the cytosol. Phosphatidylglycerol synthase (n-C12:0) (EC 2.7.8.5), encoded by U59_RS08430. MetaNetX MNXR69692.
- 1-acyl-sn-glycerol 3-phosphate(2-) + H2O -> laurate + Glycerol 3-phosphate + H+ in the cytosol. Lysophospholipase L1 (2-acylglycerophosphotidate, n-C12:0) (EC 3.1.1.5), encoded by U59_RS11095 or U59_RS08515. MetaNetX MNXR3269.
- Glycerol 3-phosphate + Myristoyl-ACP (n-C14:0ACP) -> 1-tetradecanoyl-sn-glycerol 3-phosphate + acyl carrier protein in the cytosol. glycerol-3-phosphate acyltransferase (C14:0) (EC 2.3.1.15), encoded by U59_RS08775 and U59_RS08155. MetaNetX MNXR69065.
- 1-tetradecanoyl-sn-glycerol 3-phosphate + Myristoyl-ACP (n-C14:0ACP) -> acyl carrier protein + 1,2-ditetradecanoyl-sn-glycerol 3-phosphate in the cytosol. 1-tetradecanoyl-sn-glycerol 3-phosphate O-acyltransferase (n-C14:0) (EC 2.3.1.51), encoded by U59_RS10910. MetaNetX MNXR81582.
- 1-tetradecanoyl-sn-glycerol 3-phosphate + H2O -> Glycerol 3-phosphate + H+ + tetradecanoate (n-C14:0) in the cytosol. Lysophospholipase L1 (2-acylglycerophosphotidate, n-C14:0) (EC 3.1.1.5), encoded by U59_RS08515 or U59_RS11095. MetaNetX MNXR3270.
- Glycerol 3-phosphate + cis-tetradec-7-enoyl-[acyl-carrier protein] (n-C14:1) -> 1-tetradec-7-enoyl-sn-glycerol 3-phosphate + acyl carrier protein in the cytosol. glycerol-3-phosphate acyltransferase (C14:1) (EC 2.3.1.15), encoded by U59_RS08155 and U59_RS08775. MetaNetX MNXR69066.
- 1-tetradec-7-enoyl-sn-glycerol 3-phosphate + cis-tetradec-7-enoyl-[acyl-carrier protein] (n-C14:1) -> acyl carrier protein + 1,2-ditetradec-7-enoyl-sn-glycerol 3-phosphate in the cytosol. 1-tetradec-7-enoyl-sn-glycerol 3-phosphate O-acyltransferase (n-C14:1) (EC 2.3.1.51), encoded by U59_RS10910. MetaNetX MNXR68313.
- CTP + H+ + 1,2-ditetradec-7-enoyl-sn-glycerol 3-phosphate -> CDP-1,2-ditetradec-7-enoylglycerol + Diphosphate in the cytosol. CDP-diacylglycerol synthetase (n-C14:1) (EC 2.7.7.41), encoded by U59_RS08320. MetaNetX MNXR68649.
- CDP-1,2-ditetradec-7-enoylglycerol + Glycerol 3-phosphate -> CMP + H+ + Phosphatidylglycerophosphate (ditetradec-7-enoyl, n-C14:1) in the cytosol. Phosphatidylglycerol synthase (n-C14:1) (EC 2.7.8.5), encoded by U59_RS08430. MetaNetX MNXR69694.
- 1-tetradec-7-enoyl-sn-glycerol 3-phosphate + H2O -> Glycerol 3-phosphate + H+ + tetradecenoate (n-C14:1) in the cytosol. Lysophospholipase L1 (2-acylglycerophosphotidate, n-C14:1) (EC 3.1.1.5), encoded by U59_RS11095 or U59_RS08515. MetaNetX MNXR69333.
- Glycerol 3-phosphate + Palmitoyl-ACP (n-C16:0ACP) -> 1-hexadecanoyl-sn-glycerol 3-phosphate + acyl carrier protein in the cytosol. glycerol-3-phosphate acyltransferase (C16:0) (EC 2.3.1.15), encoded by U59_RS08155 and U59_RS08775. MetaNetX MNXR69067.
- 1-hexadecanoyl-sn-glycerol 3-phosphate + Palmitoyl-CoA (n-C16:0CoA) -> CoA + 1,2-dihexadecanoyl-sn-glycerol 3-phosphate in the cytosol. palmitoyl-1-acylglycerol-3-phosphate O-acyltransferase (EC 2.3.1.51), encoded by U59_RS10910. MetaNetX MNXR94332.
- CTP + H+ + 1,2-dihexadecanoyl-sn-glycerol 3-phosphate -> CDP-1,2-dihexadecanoylglycerol + Diphosphate in the cytosol. CDP-diacylglycerol synthetase (n-C16:0) (EC 2.7.7.41), encoded by U59_RS08320. MetaNetX MNXR82153.
- CDP-1,2-dihexadecanoylglycerol + Glycerol 3-phosphate -> CMP + H+ + Phosphatidylglycerophosphate (dihexadecanoyl, n-C16:0) in the cytosol. Phosphatidylglycerol synthase (n-C16:0) (EC 2.7.8.5), encoded by U59_RS08430. MetaNetX MNXR69695.
- 1-hexadecanoyl-sn-glycerol 3-phosphate + Palmitoyl-ACP (n-C16:0ACP) -> acyl carrier protein + 1,2-dihexadecanoyl-sn-glycerol 3-phosphate in the cytosol. 1-hexadecanoyl-sn-glycerol 3-phosphate O-acyltransferase (n-C16:0) (EC 2.3.1.51), encoded by U59_RS10910. MetaNetX MNXR81583.
- 1-hexadecanoyl-sn-glycerol 3-phosphate + H2O -> Glycerol 3-phosphate + H+ + Hexadecanoate (n-C16:0) in the cytosol. Lysophospholipase L1 (2-acylglycerophosphotidate, n-C16:0) (EC 3.1.1.5), encoded by U59_RS11095 or U59_RS08515. MetaNetX MNXR69334.
- Glycerol 3-phosphate + cis-hexadec-9-enoyl-[acyl-carrier protein] (n-C16:1) -> 1-hexadec-9-enoyl-sn-glycerol 3-phosphate + acyl carrier protein in the cytosol. glycerol-3-phosphate acyltransferase (C16:1) (EC 2.3.1.15), encoded by U59_RS08775 and U59_RS08155. MetaNetX MNXR82925.
- 1-hexadec-9-enoyl-sn-glycerol 3-phosphate + cis-hexadec-9-enoyl-[acyl-carrier protein] (n-C16:1) -> acyl carrier protein + 1,2-dihexadec-9-enoyl-sn-glycerol 3-phosphate in the cytosol. 1-hexadec-7-enoyl-sn-glycerol 3-phosphate O-acyltransferase (n-C16:1) (EC 2.3.1.51), encoded by U59_RS10910. MetaNetX MNXR81585.
- CTP + H+ + 1,2-dihexadec-9-enoyl-sn-glycerol 3-phosphate -> CDP-1,2-dihexadec-9-enoylglycerol + Diphosphate in the cytosol. CDP-diacylglycerol synthetase (n-C16:1) (EC 2.7.7.41), encoded by U59_RS08320. MetaNetX MNXR68652.
- CDP-1,2-dihexadec-9-enoylglycerol + Glycerol 3-phosphate -> CMP + H+ + Phosphatidylglycerophosphate (dihexadec-9-enoyl, n-C16:1) in the cytosol. Phosphatidylglycerol synthase (n-C16:1) (EC 2.7.8.5), encoded by U59_RS08430. MetaNetX MNXR69697.
- 1-hexadec-9-enoyl-sn-glycerol 3-phosphate + H2O -> Glycerol 3-phosphate + H+ + Hexadecenoate (n-C16:1) in the cytosol. Lysophospholipase L1 (2-acylglycerophosphotidate, n-C16:1) (EC 3.1.1.5), encoded by U59_RS11095 or U59_RS08515. MetaNetX MNXR80380.
- Glycerol 3-phosphate + Octadecanoyl-ACP (n-C18:0ACP) -> 1-octadecanoyl-sn-glycerol 3-phosphate + acyl carrier protein in the cytosol. glycerol-3-phosphate acyltransferase (C18:0) (EC 2.3.1.15), encoded by U59_RS08155 and U59_RS08775. MetaNetX MNXR82926.
- 1-octadecanoyl-sn-glycerol 3-phosphate + Octadecanoyl-ACP (n-C18:0ACP) -> acyl carrier protein + 1,2-dioctadecanoyl-sn-glycerol 3-phosphate in the cytosol. 1-octadecanoyl-sn-glycerol 3-phosphate O-acyltransferase (n-C18:0) (EC 2.3.1.51), encoded by U59_RS10910. MetaNetX MNXR81586.
- H2O + 1,2-dioctadecanoyl-sn-glycerol 3-phosphate -> 1,2-Diacyl-sn-glycerol (dioctadecanoyl, n-C18:0) + phosphate in the cytosol. Phosphatidate phosphatase (n-C18:0) (EC 3.1.3.4), no gene assigned. MetaNetX MNXR94236.
- 1,2-Diacyl-sn-glycerol (dioctadecanoyl, n-C18:0) + ATP -> ADP + H+ + 1,2-dioctadecanoyl-sn-glycerol 3-phosphate in the cytosol. diacylglycerol kinase (n-C18:0) (EC 2.7.1.107), encoded by U59_RS10135. MetaNetX MNXR94183.
- 1-octadecanoyl-sn-glycerol 3-phosphate + H2O -> Glycerol 3-phosphate + H+ + octadecanoate (n-C18:0) in the cytosol. Lysophospholipase L1 (2-acylglycerophosphotidate, n-C18:0) (EC 3.1.1.5), encoded by U59_RS08515 or U59_RS11095. MetaNetX MNXR69336.
- Glycerol 3-phosphate + cis-octadec-11-enoyl-[acyl-carrier protein] (n-C18:1) -> 1-octadec-11-enoyl-sn-glycerol 3-phosphate + acyl carrier protein in the cytosol. glycerol-3-phosphate acyltransferase (C18:1) (EC 2.3.1.15), encoded by U59_RS08775 and U59_RS08155. MetaNetX MNXR82928.
- 1-octadec-11-enoyl-sn-glycerol 3-phosphate + cis-octadec-11-enoyl-[acyl-carrier protein] (n-C18:1) -> acyl carrier protein + 1,2-dioctadec-11-enoyl-sn-glycerol 3-phosphate in the cytosol. 1-octadec-7-enoyl-sn-glycerol 3-phosphate O-acyltransferase (n-C18:1) (EC 2.3.1.51), encoded by U59_RS10910. MetaNetX MNXR81588.
- CTP + H+ + 1,2-dioctadec-11-enoyl-sn-glycerol 3-phosphate -> CDP-1,2-dioctadec-11-enoylglycerol + Diphosphate in the cytosol. CDP-diacylglycerol synthetase (n-C18:1) (EC 2.7.7.41), encoded by U59_RS08320. MetaNetX MNXR68654.
- CDP-1,2-dioctadec-11-enoylglycerol + Glycerol 3-phosphate -> CMP + H+ + Phosphatidylglycerophosphate (dioctadec-11-enoyl, n-C18:1) in the cytosol. Phosphatidylglycerol synthase (n-C18:1) (EC 2.7.8.5), encoded by U59_RS08430. MetaNetX MNXR69699.
- 1-octadec-11-enoyl-sn-glycerol 3-phosphate + H2O -> Glycerol 3-phosphate + H+ + octadecenoate (n-C18:1) in the cytosol. Lysophospholipase L1 (2-acylglycerophosphotidate, n-C18:1) (EC 3.1.1.5), encoded by U59_RS11095 or U59_RS08515. MetaNetX MNXR69337.
- fa4coa,Anteiso-C15:0 CoA Anteisopentadecanoyl-CoA + Glycerol 3-phosphate + H+ -> 1-anteisopentadecanoyl-sn-glycerol 3-phosphate (12-methyl-tetradecanoyl, anteiso-C15) + CoA in the cytosol. anteisopentadecanoyl-glycerol-3-phosphate O-acyltransferase (EC 2.3.1.15), encoded by U59_RS08775 and U59_RS08155. MetaNetX MNXR28666.
- 1-anteisopentadecanoyl-sn-glycerol 3-phosphate (12-methyl-tetradecanoyl, anteiso-C15) + fa4coa,Anteiso-C15:0 CoA Anteisopentadecanoyl-CoA -> CoA + H+ + 1,2-dianteisopentadecanoyl-sn-glycerol 3-phosphate (12-methyl-tetradecanoyl, anteiso-C15) in the cytosol. anteisopentadecanoyl-1-acylglycerol-3-phosphate O-acyltransferase (EC 2.3.1.51), encoded by U59_RS10910. MetaNetX MNXR28675.
- CTP + H+ + 1,2-dianteisopentadecanoyl-sn-glycerol 3-phosphate (12-methyl-tetradecanoyl, anteiso-C15) -> CDP-1,2-dianteisopentadecanoylglycerol (12-methyl-tetradecanoyl, anteiso-C15) + Diphosphate in the cytosol. anteisopentadecanoyl-phosphatidate cytidylyltransferase (EC 2.7.7.41), encoded by U59_RS08320. MetaNetX MNXR80505.
- CDP-1,2-dianteisopentadecanoylglycerol (12-methyl-tetradecanoyl, anteiso-C15) + Glycerol 3-phosphate -> CMP + H+ + Phosphatidylglycerophosphate (12-methyl-tetradecanoyl, anteiso-C15) in the cytosol. anteisopentadecanoyl-CDPdiacylglycerolsn-glycerol-3-phosphate 3-phosphatidyltransferase (EC 2.7.8.5), encoded by U59_RS08430. MetaNetX MNXR28720.
- fa12coa,Anteiso-C17:0 CoA Anteisoheptadecanoyl-CoA + Glycerol 3-phosphate -> 1-anteisoheptadecanoyl-sn-glycerol 3-phosphate (14-methyl-hexadecanoyl, anteiso-C17) + CoA in the cytosol. anteisoheptadecanoyl-glycerol-3-phosphate O-acyltransferase (EC 2.3.1.15), encoded by U59_RS08775 and U59_RS08155. MetaNetX MNXR28663.
- 1-anteisoheptadecanoyl-sn-glycerol 3-phosphate (14-methyl-hexadecanoyl, anteiso-C17) + fa12coa,Anteiso-C17:0 CoA Anteisoheptadecanoyl-CoA -> CoA + 1,2-dianteisoheptadecanoyl-sn-glycerol 3-phosphate (14-methyl-hexadecanoyl, anteiso-C17) in the cytosol. anteisoheptadecanoyl-1-acylglycerol-3-phosphate O-acyltransferase (EC 2.3.1.51), encoded by U59_RS10910. MetaNetX MNXR28671.
- CTP + H+ + 1,2-dianteisoheptadecanoyl-sn-glycerol 3-phosphate (14-methyl-hexadecanoyl, anteiso-C17) -> CDP-1,2-dianteisoheptadecanoylglycerol (14-methyl-hexadecanoyl, anteiso-C17) + Diphosphate in the cytosol. anteisoheptadecanoyl-phosphatidate cytidylyltransferase (EC 2.7.7.41), encoded by U59_RS08320. MetaNetX MNXR80502.
- CDP-1,2-dianteisoheptadecanoylglycerol (14-methyl-hexadecanoyl, anteiso-C17) + Glycerol 3-phosphate -> CMP + H+ + Phosphatidylglycerophosphate (14-methyl-hexadecanoyl, anteiso-C17) in the cytosol. anteisoheptadecanoyl-CDPdiacylglycerolsn-glycerol-3-phosphate 3-phosphatidyltransferase (EC 2.7.8.5), encoded by U59_RS08430. MetaNetX MNXR28717.
- H2O + Phosphatidylglycerophosphate (14-methyl-hexadecanoyl, anteiso-C17) -> Phosphatidylglycerol (14-methyl-hexadecanoyl, anteiso-C17) + phosphate in the cytosol. anteisoheptadecanoyl-Phosphatidylglycerophosphate phosphohydrolase (EC 3.1.3.27), no gene assigned. MetaNetX MNXR28723.
- CDP-1,2-dianteisoheptadecanoylglycerol (14-methyl-hexadecanoyl, anteiso-C17) + L-serine -> CMP + H+ + Phosphatidylserine (14-methyl-hexadecanoyl, anteiso-C17) in the cytosol. anteisoheptadecanoyl-CDPdiacylglycerol-serine O-phosphatidyltransferase (EC 2.7.8.8), no gene assigned. MetaNetX MNXR28684.
- H+ + Phosphatidylserine (14-methyl-hexadecanoyl, anteiso-C17) -> CO2 + Phosphatidylethanolamine (14-methyl-hexadecanoyl, anteiso-C17) in the cytosol. anteisoheptadecanoyl-phosphatidylserine decarboxylase (EC 4.1.1.65), no gene assigned. MetaNetX MNXR28690.
- H2O + 1,2-dianteisoheptadecanoyl-sn-glycerol 3-phosphate (14-methyl-hexadecanoyl, anteiso-C17) -> 1,2-Dianteisoheptadecanoyl-sn-glycerol + phosphate in the cytosol. anteisoheptadecanoyl-phosphatidic acid phosphatase (EC 3.1.3.4), no gene assigned. MetaNetX MNXR28696.
- 1,2-Dianteisoheptadecanoyl-sn-glycerol + UDPglucose <-> H+ + Monoglucosyl-1,2 dianteisoheptadecanoylglycerol + UDP in the cytosol. anteisoheptadecanoyl-UDP-glucosyltransferase (monoglucosyl), encoded by U59_RS06850. MetaNetX MNXR80529.
- Monoglucosyl-1,2 dianteisoheptadecanoylglycerol + UDPglucose <-> Diglucosyl-1,2 dianteisoheptadecanoylglycerol + H+ + UDP in the cytosol. anteisoheptadecanoyl-UDP-glucosyltransferase (diglucosyl), encoded by U59_RS06850. MetaNetX MNXR80520.
- 1,2-Dianteisoheptadecanoyl-sn-glycerol + ATP -> ADP + H+ + 1,2-dianteisoheptadecanoyl-sn-glycerol 3-phosphate (14-methyl-hexadecanoyl, anteiso-C17) in the cytosol. anteisoheptadecanoyl-Diacylglycerol kinase (EC 2.7.1.107), encoded by U59_RS10135. MetaNetX MNXR28711.
- Glycerol 3-phosphate + H+ + fa1coa,Iso-C14:0 CoA Isotetradecanoyl-CoA -> 1-isotetradecanoyl-sn-glycerol 3-phosphate (12-methyl-tridecanoyl, iso-C14) + CoA in the cytosol. isotetradecanoyl-glycerol-3-phosphate O-acyltransferase (EC 2.3.1.15), encoded by U59_RS08155 and U59_RS08775. MetaNetX MNXR28664.
- 1-isotetradecanoyl-sn-glycerol 3-phosphate (12-methyl-tridecanoyl, iso-C14) + fa1coa,Iso-C14:0 CoA Isotetradecanoyl-CoA -> CoA + H+ + 1,2-diisotetradecanoyl-sn-glycerol 3-phosphate (12-methyl-tridecanoyl, iso-C14) in the cytosol. isotetradecanoyl-1-acylglycerol-3-phosphate O-acyltransferase (EC 2.3.1.51), encoded by U59_RS10910. MetaNetX MNXR28673.
- CTP + H+ + 1,2-diisotetradecanoyl-sn-glycerol 3-phosphate (12-methyl-tridecanoyl, iso-C14) -> CDP-1,2-diisotetradecanoylglycerol (12-methyl-tridecanoyl, iso-C14) + Diphosphate in the cytosol. isotetradecanoyl-phosphatidate cytidylyltransferase (EC 2.7.7.41), encoded by U59_RS08320. MetaNetX MNXR80503.